One subsystem of . (ModelSEED/MicrobiomeNotebooks), a genome-scale metabolic model of an organism or community that the file does not name: 10 reactions and 9 genes.
The model file names no subsystems; reactions are grouped by the subsystem or pathway that their identifiers have in BiGG, VMH, KEGG or MetaCyc, so a group may be only a fragment of its pathway.

1. pyridoxine 5'-phosphate synthase, EC 2.6.99.2
   1-deoxy-D-xylulose5-phosphate + 3-Amino-2-oxopropyl phosphate → 2 H2O + Phosphate + H+ + Pyridoxine phosphate  (cytosol)
   Genes: HPMDBE_09220

2. Pyridoxine 5-phosphate:oxygen oxidoreductase (deaminating), EC 1.4.3.5
   O2 + Pyridoxine phosphate → Pyridoxal phosphate + H2O2  (cytosol)
   Genes: HPMDBE_00475 or HPMDBE_12200 or HPMDBE_17960

3. NAD-dependent threonine 4-phosphate dehydrogenase, EC 1.1.1.262
   NAD + 4-(Phosphonooxy)-threonine ⇌ NADH + H+ + 2-Amino-3-oxo-4-phosphonooxybutyrate  (cytosol)
   Genes: HPMDBE_00970

4. 4-phospho-D-erythronate:NAD+ 2-oxidoreductase, EC 1.1.1.290
   NAD + 4-Phosphoerythronate ⇌ NADH + H+ + 2-Oxo-3-hydroxy-4-phosphobutanoate  (cytosol)
   Genes: HPMDBE_16665

5. O-Phospho-4-hydroxy-L-threonine:2-oxoglutarate aminotransferase, EC 2.6.1.52
   2-Oxoglutarate + 4-(Phosphonooxy)-threonine ⇌ L-Glutamate + 2-Oxo-3-hydroxy-4-phosphobutanoate  (cytosol)
   Genes: HPMDBE_09695

6. ATP:pyridoxal 5'-phosphotransferase, EC 2.7.1.35
   ATP + Pyridoxal → ADP + Pyridoxal phosphate + H+  (cytosol)
   Genes: HPMDBE_03020

7. O-Phospho-4-hydroxy-L-threonine phospho-lyase (adding water), EC 4.2.3.1
   H2O + 4-(Phosphonooxy)-threonine → Phosphate + 4-Hydroxy-L-threonine  (cytosol)
   Genes: HPMDBE_01345

8. ATP:pyridoxine 5'-phosphotransferase, EC 2.7.1.-, 2.7.1.35
   ATP + Pyridoxol → ADP + H+ + Pyridoxine phosphate  (cytosol)
   Genes: HPMDBE_03020

9. ATP:pyridoxal 5'-phosphotransferase, EC 2.7.1.35
   ATP + PM → ADP + H+ + Pyridoxamine phosphate  (cytosol)
   Genes: HPMDBE_03020

10. Pyridoxamine-5'-phosphate:oxygen oxidoreductase (deaminating), EC 1.4.3.5
   H2O + O2 + Pyridoxamine phosphate → NH3 + Pyridoxal phosphate + H2O2  (cytosol)
   Genes: HPMDBE_00475 or HPMDBE_12200 or HPMDBE_17960

Subsystem: Vitamin B6 metabolism